Other glycan degradation - Serratia sp. FGI94
KEGG pathway smaf00511
Organism: Serratia sp. FGI94 (Prokaryotes > Bacteria > Enterobacteria > Serratia)
Derived from the reference map by orthology, which does not show that the pathway is active here.
Class: Metabolism > Glycan biosynthesis and metabolism

## Genes
  D781_0925: beta-galactosidase/beta-glucuronidase [K01190; EC 3.2.1.23]
  D781_0456: N-acetyl-beta-hexosaminidase [K12373; EC 3.2.1.52]
  D781_1157: N-acetyl-beta-hexosaminidase [K12373; EC 3.2.1.52]
